NP_bin_2_pep (JianfengLiu1/Biohydrogen_GEMs_iMeta), a genome-scale metabolic model of an organism or community that the file does not name: subsystems with one or two reactions
The model file names no subsystems; reactions are grouped by the subsystem or pathway that their identifiers have in BiGG, VMH, KEGG or MetaCyc, so a group may be only a fragment of its pathway.

Ubiquinone and other terpenoid-quinone biosynthesis
1. 2 succinyl 6 hydroxy 2 4 cyclohexadiene 1 carboxylate synthase, EC 2.2.1.9, 2.5.1.64, 4.1.1.71, 4.1.3.-, 4.2.99.20
   2-Oxoglutarate + H+ + Isochorismate <=> 2-Succinyl-6-hydroxy-2,4-cyclohexadiene-1-carboxylate + CO2 + Pyruvate  (cytosol)
2. AMMQLT8_2
   2-Demethylmenaquinol 8 + S-Adenosyl-L-methionine => S-Adenosyl-L-homocysteine + 3 H+ + Menaquinone 8  (cytosol)

Urea cycle and metabolism of amino groups
1. 4-Aminobutyraldehyde:NAD+ oxidoreductase, EC 1.2.1.3
   4-Aminobutanal + H2O + NADP+ <=> 4-Aminobutanoate + 2 H+ + NADPH  (cytosol)

Aromatic Acid Breakdown
1. Aldehyde dehydrogenase  4 hydroxyphenylacetaldehyde  NAD, EC 1.2.1.53
   4-Hydroxyphenylacetaldehyde + H2O + NAD+ <=> 4-Hydroxyphenylacetate + 2 H+ + NADH  (cytosol)
   Genes: NP_bin_2_GM000832

Riboflavin metabolism
1. Acid phosphatase (FMN), EC 3.1.3.102, 3.1.3.2
   FMN C17H19N4O9P + H2O => Phosphate + Riboflavin C17H20N4O6  (cytosol)
   Genes: NP_bin_2_GM001066
2. Dimethylbenzimidazole-riboflavin conversion
   5,6-Dimethylbenzimidazole + H2O + Ammonium + Nicotinate D-ribonucleotide + 3 O2 => 3 Formate + 5 H+ + Phosphate + Riboflavin C17H20N4O6  (cytosol)

Nucleotides
1. Adenylate kinase (d form)
   DAMP + DATP <=> 2 DADP  (cytosol)
   Genes: NP_bin_2_GM001162
2. Sulfate adenylyltransferase, EC 2.7.7.4
   ATP + H+ + Sulfate => Adenosine 5'-phosphosulfate + Diphosphate  (cytosol)

Transport, Outer Membrane
1. Adenosine transport via diffusion (extracellular to periplasm)
   Adenosine [extracellular space] <=> Adenosine [periplasm]
2. Co transport via diffusion (extracellular to periplasm)
   Carbon monoxide [extracellular space] <=> Carbon monoxide [periplasm]
   Genes: none (spontaneous)

aminophosphonate metabolism
1. 2 aminoethylphosphonate pyruvate transaminase, EC 2.6.1.37
   2-Aminoethylphosphonate + Pyruvate => Phosphonoacetaldehyde + L-Alanine + H+  (cytosol)

Purine metabolism (De novo)
1. Phosphoribosylaminoimidazole carboxylase  ATP dependent
   5-amino-1-(5-phospho-D-ribosyl)imidazole + ATP + CO2 + H2O => 5-amino-1-(5-phospho-D-ribosyl)imidazole-4-carboxylate + ADP + 2 H+ + Phosphate  (cytosol)
   Genes: NP_bin_2_GM001164
2. Phosphoribosylamine---glycine ligase, EC 6.3.4.13
   ATP + Glycine + 5-Phospho-beta-D-ribosylamine <=> ADP + N1-(5-Phospho-D-ribosyl)glycinamide + H+ + Phosphate  (cytosol)
   Genes: NP_bin_2_GM001149

IMP Biosynthesis
1. Phosphoribosylaminoimidazole carboxylase, EC 4.1.1.21
   5-amino-1-(5-phospho-D-ribosyl)imidazole + CO2 <=> 5-amino-1-(5-phospho-D-ribosyl)imidazole-4-carboxylate + H+  (cytosol)
   Genes: NP_bin_2_GM001164

Glycerolipid metabolism
1. Alcohol dehydrogenase  glycerol  NADP, EC 1.1.1.2, 1.1.1.21, 1.1.1.372, 1.1.1.72
   D-Glyceraldehyde + H+ + NADPH <=> Glycerol + NADP+  (cytosol)
2. D-Glyceraldehyde dehydrogenase, EC 1.2.1.3
   D-Glyceraldehyde + H2O + NAD+ => (R)-Glycerate + 2 H+ + NADH  (cytosol)
   Genes: NP_bin_2_GM000832

Transport of unknown mechanism
1. AM2Et
   2-Aminoethylphosphonate [extracellular space] => 2-Aminoethylphosphonate [cytosol]
2. IBUTt
   Isobutyric acid [cytosol] => Isobutyric acid [extracellular space]

Cofactor and Prosthetic Group Biosynthesis, Pantothenate and CoA Biosynthesis
1. ATP:pantetheine-4'-phosphate adenylyltransferase, EC 2.7.7.3
   ATP + H+ + Pantetheine 4'-phosphate => Dephospho-CoA + Diphosphate  (cytosol)
   Genes: NP_bin_2_GM000562

ATP-driven transport
1. L-arginine transport via ABC system, EC 3.6.3.21
   L-Arginine [extracellular space] + ATP [cytosol] + H2O [cytosol] => ADP [cytosol] + L-Arginine [cytosol] + H+ [cytosol] + Phosphate [cytosol]
   Genes: NP_bin_2_GM000203
2. NAabc
   ATP [cytosol] + H2O [cytosol] + Sodium [extracellular space] => ADP [cytosol] + H+ [cytosol] + Sodium [cytosol] + Phosphate [cytosol]
   Genes: NP_bin_2_GM000807

Phenylalanine, tyrosine and tryptophan biosynthesis
1. C4HP
   3-(4-Hydroxyphenyl)pyruvate + H+ <=> 4-Hydroxyphenylacetaldehyde + CO2  (cytosol)
2. Anthranilate synthase 2, EC 4.1.3.27
   Chorismate + Ammonium => Anthranilate + H2O + H+ + Pyruvate  (cytosol)

Carbon metabolism
1. MNXR26399
   Carbon monoxide + 2 Oxidized ferredoxin + H2O <=> CO2 + 2 Reduced ferredoxin + 2 H+  (cytosol)

Cysteine and methionine metabolism
1. CYST_II
   Hydrogen sulfide + O-Phospho-L-serine => L-Cysteine + Phosphate  (cytosol)
2. METRR
   L-Methionine <=> D-Methionine  (cytosol)

Folate biosynthesis
1. DACL
   4-aminobenzoate-glutamate + H2O + H+ <=> 4-Aminobenzoate + D-Glutamate  (cytosol)
   Genes: NP_bin_2_GM000335
2. PABB, EC 2.6.1.85
   Chorismate + Ammonium => 4-amino-4-deoxychorismate + H2O  (cytosol)

Energy Metabolism
1. Menaquinone:FAD oxidoreductase
   FADH2 + Menaquinone 8 => FAD + Menaquinol 8  (cytosol)
   Genes: NP_bin_2_GM000539
2. NAD:FAD oxidoreductase
   FADH2 + Ferredoxin (reduced form 4:2) + 2 NAD+ <=> FAD + Ferredoxin (oxidized form 4:2) + 2 NADH  (cytosol)

Iron uptake and metabolism
1. Ferric dicitrate chelation
   2 Citrate + Iron (Fe3+) <=> Fe(III)dicitrate  (cytosol)
   Genes: none (spontaneous)
2. Ferripyoverdine complex formation  P putida KT2440 specific
   Iron (Fe3+) + Pyoverdine P putida specific <=> Ferrypyoverdine P putida KT2440 specific  (extracellular space)
   Genes: none (spontaneous)

Oxidoreduction of electron transfer metabolites
1. FNRR3
   Oxidized ferredoxin + Hydrogen => Reduced ferredoxin + 2 H+  (cytosol)
   Genes: NP_bin_2_GM000758
2. NADH dehydrogenase (ubiquinone-8 & 3.5 protons), EC 1.6.5.3
   4.5 H+ [cytosol] + NADH [cytosol] + Ubiquinone-8 [cytosol] => 3.5 H+ [extracellular space] + NAD+ [cytosol] + Ubiquinol-8 [cytosol]
   Genes: NP_bin_2_GM000833 and NP_bin_2_GM000834 and NP_bin_2_GM000835

Glycine, serine and threonine metabolism
1. Glycine-cleavage complex, EC 1.4.4.2
   Glycine + H+ + Lipoylprotein S2X => S Aminomethyldihydrolipoylprotein CH6NS2X + CO2  (cytosol)
   Genes: NP_bin_2_GM000341 or NP_bin_2_GM000866

One carbon pool by folate
1. Glycine cleavage complex, EC 2.1.2.10
   S Aminomethyldihydrolipoylprotein CH6NS2X + 5,6,7,8-Tetrahydrofolate => Dihydrolipolprotein H2S2X + 5,10-Methylenetetrahydrofolate + Ammonium  (cytosol)
   Genes: NP_bin_2_GM000341

Lysine metabolism
1. Glutaryl CoAdihydrolipoamide S succinyltransferase, EC 2.3.1.61
   S-Glutaryldihydrolipoamide + CoA <=> Dihydrolipoamide + Glutaryl-CoA mitochondria  (cytosol)
2. 2 aminoadipate transaminase, EC 2.6.1.39
   2 Oxoadipate + L-Glutamate <=> L 2 Aminoadipate + 2-Oxoglutarate  (cytosol)

Glyoxylate Metabolism
1. Glycerate kinase, EC 2.7.1.31
   ATP + (R)-Glycerate => 3-Phospho-D-glycerate + ADP + H+  (cytosol)
   Genes: NP_bin_2_GM000548

Lipid Metabolism
1. Glycerate kinase
   ATP + (R)-Glycerate => 3-Phospho-D-glycerate + ADP + H+  (cytosol)
   Genes: NP_bin_2_GM000548
2. NAD diphosphatase, peroxisomal
   H2O + NAD+ <=> AMP + NMN + 2 H+  (cytosol)
   Genes: NP_bin_2_GM000849

Carbohydrate Metabolism
1. Aldose 1-epimerase, EC 5.1.3.3
   Alpha D-glucose <=> D-Glucose  (cytosol)
   Genes: NP_bin_2_GM000526

Lipids
1. B-ketoacyl synthetase (n-C14:0), EC 2.3.1.41
   Acetyl-CoA + 17 H+ + 6 Malonyl CoA + 12 NADPH => 6 CO2 + 7 CoA + 5 H2O + 12 NADP+ + Tetradecanoate (n-C14:0)  (cytosol)
   Genes: (NP_bin_2_GM000096 and NP_bin_2_GM001132 and NP_bin_2_GM001133 and NP_bin_2_GM001134) or (NP_bin_2_GM000096 and NP_bin_2_GM001132 and NP_bin_2_GM001134 and NP_bin_2_GM001136)

Fatty acid elongation
1. B-ketoacyl synthetase (palmitate, n-C16:0), EC 2.3.1.41, 2.3.1.85
   Acetyl-CoA + 20 H+ + 7 Malonyl CoA + 14 NADPH => 7 CO2 + 8 CoA + 6 H2O + Hexadecanoate (n-C16:0) + 14 NADP+  (cytosol)
   Genes: (NP_bin_2_GM000784 and NP_bin_2_GM001136) or (NP_bin_2_GM000096 and NP_bin_2_GM001132 and NP_bin_2_GM001134) or (NP_bin_2_GM000096 and NP_bin_2_GM001132 and NP_bin_2_GM001133 and NP_bin_2_GM001134)

Citric Acid Cycle
1. MNXR84838
   2-Oxoglutarate + CoA + 2 Oxidized ferredoxin => CO2 + 2 Reduced ferredoxin + H+ + Succinyl-CoA  (cytosol)
   Genes: NP_bin_2_GM001276 and NP_bin_2_GM001277

Methylglyoxal Metabolism
1. Methylglyoxal synthase, EC 4.2.3.3
   Dihydroxyacetone phosphate => Methylglyoxal + Phosphate  (cytosol)
   Genes: NP_bin_2_GM000475 (can also be spontaneous)
2. L-Lactaldehyde:NADP+ 1-oxidoreductase, EC 1.1.1.283, 1.2.1.49
   H+ + Methylglyoxal + NADPH => L-Lactaldehyde + NADP+  (cytosol)

Starch and sucrose metabolism
1. Alpha glucosidase, EC 3.2.1.20
   H2O + Maltose => 2 D-Glucose  (cytosol)
   Genes: NP_bin_2_GM000165 or NP_bin_2_GM000819

Cofactor and Prosthetic Group Biosynthesis, Terpenoid backbone biosynthesis
1. 2-C-methyl-D-erythritol 4-phosphate cytidylyltransferase
   2-C-methyl-D-erythritol 4-phosphate + CTP + H+ => 4-(cytidine 5'-diphospho)-2-C-methyl-D-erythritol + Diphosphate  (cytosol)
   Genes: NP_bin_2_GM000873

NAD Metabolism
1. Nicotinate-mononucleotide adenylyltransferase, EC 6.3.5.1
   ATP + Deamino-NAD+ + L-Glutamine + H2O => AMP + L-Glutamate + H+ + NAD+ + Diphosphate  (cytosol)
   Genes: NP_bin_2_GM001376

Nicotinate and nicotinamide metabolism
1. NAPRTase (rev), EC 2.4.2.11
   H+ + Nicotinate + 5-Phospho-alpha-D-ribose 1-diphosphate <=> Nicotinate D-ribonucleotide + Diphosphate  (cytosol)
   Genes: NP_bin_2_GM000533
2. L-aspartate oxidase, EC 1.4.1.21
   L-Aspartate + NAD+ => 2 H+ + Iminoaspartate + NADH  (cytosol)

Other
1. Ammomnium proton dissociation
   H+ + Ammonia <=> Ammonium  (cytosol)
   Genes: none (spontaneous)

Biomass and maintenance functions
1. Nucleoside-triphosphatase (ATP), EC 3.6.1.15, 3.6.1.3, 3.6.1.5, 3.6.1.8, 3.6.3.1, 3.6.3.10, 3.6.3.11, 3.6.3.12, 3.6.3.14, 3.6.3.15, 3.6.3.16, 3.6.3.17, 3.6.3.18, 3.6.3.19, 3.6.3.2, 3.6.3.20, 3.6.3.21, 3.6.3.22, 3.6.3.23, 3.6.3.24, 3.6.3.25, 3.6.3.26, 3.6.3.27, 3.6.3.28, 3.6.3.29, 3.6.3.3, 3.6.3.30, 3.6.3.31, 3.6.3.32, 3.6.3.33, 3.6.3.34, 3.6.3.35, 3.6.3.36, 3.6.3.37, 3.6.3.38, 3.6.3.39, 3.6.3.4, 3.6.3.40, 3.6.3.41, 3.6.3.42, 3.6.3.43, 3.6.3.44, 3.6.3.46, 3.6.3.47, 3.6.3.48, 3.6.3.49, 3.6.3.5, 3.6.3.50, 3.6.3.51, 3.6.3.52, 3.6.3.53, 3.6.3.54, 3.6.3.6, 3.6.3.7, 3.6.3.8, 3.6.3.9, 3.6.4.1, 3.6.4.10, 3.6.4.11, 3.6.4.12, 3.6.4.13, 3.6.4.2, 3.6.4.3, 3.6.4.4, 3.6.4.5, 3.6.4.6, 3.6.4.7, 3.6.4.8, 3.6.4.9
   ATP + H2O => ADP + H+ + Phosphate  (cytosol)
   Genes: NP_bin_2_GM000321 or NP_bin_2_GM000929
2. ATP maintenance requirement, EC 3.6.1.15, 3.6.1.3, 3.6.1.5
   ATP + H2O => ADP + H+ + Phosphate  (cytosol)

TCA cycle
1. Pyruvate carboxylase, EC 6.4.1.1
   ATP + Bicarbonate + Pyruvate => ADP + H+ + Oxaloacetate + Phosphate  (cytosol)
   Genes: NP_bin_2_GM000578
2. Pyruvate dehydrogenase (dihydrolipoamide dehydrogenase) reversible, EC 1.8.1.4
   Dihydrolipoamide + NAD+ => H+ + Lipoamide + NADH  (cytosol)
   Genes: NP_bin_2_GM001346

Energy Production and Conversion
1. Phosphofructokinase (s7p)
   ATP + Sedoheptulose 7-phosphate => ADP + Sedoheptulose 1,7-bisphosphate + H+  (cytosol)
   Genes: NP_bin_2_GM000777

Phosphonate and phosphate metabolism
1. PHHL2
   Phosphonoacetaldehyde + H2O + H+ + NAD+ => NADH + Phosphonoacetate  (cytosol)
   Genes: NP_bin_2_GM000832
2. PHHL
   H2O + Phosphonoacetate <=> Acetate + 3 H+ + Phosphate  (cytosol)

Propanoate metabolism
1. Propionyl-CoA carboxylase, EC 6.4.1.3
   ATP + Bicarbonate + Propanoyl-CoA => ADP + H+ + (S)-Methylmalonyl-CoA + Phosphate  (cytosol)
   Genes: NP_bin_2_GM001078

Aminosugar metabolism
1. UDP-N-acetyl-D-glucosamine 2-epimerase (Hydrolysis), EC 3.2.1.183, 5.1.3.14, 5.1.3.7
   H2O + UDP-N-acetyl-D-glucosamine <=> N-Acetyl-D-mannosamine + H+ + UDP  (cytosol)
   Genes: NP_bin_2_GM000884

Cell Wall/Membrane/Envelope Metabolism
1. UDP-N-acetylglucosamine 1-carboxyvinyltransferase
   Phosphoenolpyruvate + UDP-N-acetyl-D-glucosamine => Phosphate + UDP-N-acetyl-3-O-(1-carboxyvinyl)-D-glucosamine  (cytosol)

Amino sugar and nucleotide sugar metabolism
1. UAGHD
   H+ + NADH + UDP-N-acetyl-3-O-(1-carboxyvinyl)-D-glucosamine => NAD+ + UDP-N-acetylmuramate  (cytosol)

Channel-type facilitator
1. Cation Diffusion Facilitator (Cdf) Tcdb:2.A.4.2.3
   Zinc [extracellular space] => Zinc [cytosol]
   Genes: NP_bin_2_GM001261

Aminosugars metabolism
1. N acetylglucosamine 6 phosphate synthase, EC 2.3.1.4
   Acetyl-CoA + D-Glucosamine 6-phosphate => N-Acetyl-D-glucosamine 6-phosphate + CoA + H+  (cytosol)

Sulfur metabolism
1. Adenosine 5'-phosphosulfate reductase;, EC 1.8.4.10
   Adenosine 5'-phosphosulfate + Reduced thioredoxin => Sulfite + AMP + 2 H+ + Oxidized thioredoxin  (cytosol)

Wood Ljungadhl Pathway
1. 5,10-methylenetetrahydrofolate reductase (Ferredoxin) Electron bifurcating
   Ferredoxin (oxidized form 4:2) + H+ + 5,10-Methylenetetrahydrofolate + 2 NADH <=> 5-Methyltetrahydrofolate + Ferredoxin (reduced form 4:2) + 2 NAD+  (cytosol)

Arginine and proline metabolism;Urea cycle and metabolism of amino groups
1. Ornithine carbamoyltransferase, EC 2.1.3.3
   Carbamoyl phosphate + Ornithine <=> L-Citrulline + Phosphate  (cytosol)

Amino acid metabolism: Cysteine and Methionine metabolism
1. O-aceytlhomoserine thiol lyase
   O Acetyl L homoserine + Hydrogen sulfide => Acetate + L-Homocysteine  (cytosol)

Amino sugar metabolism
1. UDP-N-acetylglucosamine diphosphorylase, EC 2.7.7.23
   N-Acetyl-D-glucosamine 6-phosphate + H+ + UTP => Diphosphate + UDP-N-acetyl-D-glucosamine  (cytosol)

L-alpha-aminoadipic acid (L-AAA) biosynthesis
1. R00457
   2-Oxoglutarate + L-Lysine <=> L 2 Aminoadipate 6 semialdehyde + L-Glutamate  (cytosol)

Valine, leucine and isoleucine biosynthesis
1. IP3DH
   3-Carboxy-3-hydroxy-4-methylpentanoate => 3-Carboxy-2-hydroxy-4-methylpentanoate + H2O  (cytosol)

Sulfite metabolism
1. SULRR
   5 H+ + 3 NADH + Sulfite => 3 H2O + Hydrogen sulfide + 3 NAD+  (cytosol)

Cofactor and Prosthetic Group Biosynthesis, Thiamine Metabolism
1. 4 hydroxy benzyl alcohol dehydrogenase
   4-Hydroxy-benzyl alcohol + NAD+ <=> 4-Hydroxybenzaldehyde + H+ + NADH  (cytosol)